Cardiolipin Biosynthesis CL(i-14:0/18:2(9Z,11Z)/i-24:0/25:0) (SMP0242353, PW244105)

Organism: Homo sapiens
Category: Metabolite Pathway / Metabolic

Reactions among these elements:
1. Dihydroxyacetone phosphate + NADH => Glycerol 3-phosphate + NAD; enzyme: Glycerol-3-phosphate dehydrogenase [NAD(+)], cytoplasmic (GPD1)
2. Isotetradecanoyl-CoA + Glycerol 3-phosphate => Coenzyme A + LysoPA(i-14:0/0:0); enzyme: Glycerol-3-phosphate acyltransferase (GPAM)

Proteins:
Glycerol-3-phosphate dehydrogenase [NAD(+)], cytoplasmic (GPD1, P21695); 1-Acyl-sn-glycerol-3-phosphate acyltransferase epsilon (AGPAT5, Q9NUQ2); Phosphatidate cytidylyltransferase 2 (CDS2, O95674); CDP-diacylglycerol--glycerol-3-phosphate 3-phosphatidyltransferase, mitochondrial (PGS1, Q32NB8); Phosphatidylglycerophosphatase and protein-tyrosine phosphatase 1 (PTPMT1, Q8WUK0); Cardiolipin synthase (CRLS1, Q9UJA2); Glycerol-3-phosphate acyltransferase

Genes in the diagram:
GPAM

Metabolites:
(9Z,11Z)-Octadecadienoyl-CoA; CDP-DG(i-14:0/18:2(9Z,11Z)); Coenzyme A; Cytidine monophosphate; Cytidine triphosphate; Dihydroxyacetone phosphate; Glycerol 3-phosphate; Hydrogen Ion; Isotetradecanoyl-CoA; LysoPA(i-14:0/0:0); NAD; NADH; PG(16:0/16:0); Phosphate; Pyrophosphate; Water

Description:
Cardiolipin (CL) is an important component of the inner mitochondrial membrane where it constitutes about 20% of the total lipid composition. It is essential for the optimal function of numerous enzymes that are involved in mitochondrial energy metabolism (Wikipedia). Cardiolipin biosynthesis occurs mainly in the mitochondria, but there also exists an alternative synthesis route for CDP-diacylglycerol that takes place in the endoplasmic reticulum. This second route may supplement this pathway. All membrane-localized enzymes are coloured dark green in the image. First, dihydroxyacetone phosphate (or glycerone phosphate) from glycolysis is used by the cytosolic enzyme glycerol-3-phosphate dehydrogenase [NAD(+)] to synthesize sn-glycerol 3-phosphate. Second, the mitochondrial outer membrane enzyme glycerol-3-phosphate acyltransferase esterifies an acyl-group to the sn-1 position of sn-glycerol 3-phosphate to form 1-acyl-sn-glycerol 3-phosphate (lysophosphatidic acid or LPA). Third, the enzyme 1-acyl-sn-glycerol-3-phosphate acyltransferase converts LPA into phosphatidic acid (PA or 1,2-diacyl-sn-glycerol 3-phosphate) by esterifying an acyl-group to the sn-2 position of the glycerol backbone. PA is then transferred to the inner mitochondrial membrane to continue cardiolipin synthesis. Fourth, magnesium-dependent phosphatidate cytidylyltransferase catalyzes the conversion of PA into CDP-diacylglycerol. Fifth, CDP-diacylglycerol--glycerol-3-phosphate 3-phosphatidyltransferase synthesizes phosphatidylglycerophosphate (PGP). Sixth, phosphatidylglycerophosphatase and protein-tyrosine phosphatase dephosphorylates PGP to form phosphatidylglycerol (PG). Last, cardiolipin synthase catalyzes the synthesis of cardiolipin by transferring a phosphatidyl group from a second CDP-diacylglycerol to PG. It requires a divalent metal cation cofactor.

References:
PMID 16678169, PMID 21173190, PMID 22409430, PMID 18238778, PMID 24549054, PMID 7772607, PMID 14702039, PMID 17974005